Folate biosynthesis in an organism or community that the file does not name
Subsystem of DS_GAPFILLED (AmDeep/Metabolic-Modelling-Project), a genome-scale metabolic model of an organism or community that the file does not name. It holds 14 reactions.
The model file names no subsystems; reactions are grouped by the subsystem or pathway that their identifiers have in BiGG, VMH, KEGG or MetaCyc, so a group may be only a fragment of its pathway.

1. Tetrahydrofolate:L-glutamate gamma-ligase (ADP-forming) (rxn00689_c0), EC 6.3.2.17
   ATP + L-Glutamate + Tetrahydrofolate => ADP + Phosphate + H+ + THF-L-glutamate  (cytosol)

2. Tetrahydrofolate:L-glutamate gamma-ligase (ADP-forming) (rxn00689_m0), EC 6.3.2.17
   ATP + L-Glutamate + Tetrahydrofolate => ADP + Phosphate + H+ + THF-L-glutamate  (m0)

3. chorismate:L-glutamine aminotransferase (rxn01257_d0), EC 2.6.1.85
   L-Glutamine + Chorismate <=> L-Glutamate + ADC  (d0)

4. Tetrahydrofolate:L-glutamate gamma-ligase (ADP-forming) (rxn00689_d0), EC 6.3.2.17
   ATP + L-Glutamate + Tetrahydrofolate => ADP + Phosphate + H+ + THF-L-glutamate  (d0)

5. aminodeoxychorismate lyase_d0 (rxn19071_d0), EC 4.1.3.38
   ADC => Pyruvate + H+ + ABEE  (d0)

6. ATP:2-amino-4-hydroxy-6-hydroxymethyl-7,8-dihydropteridine 6'-pyrophosphotransferase_m0 (rxn02503_m0), EC 2.7.6.3
   ATP + 6-hydroxymethyl dihydropterin => AMP + H+ + 2-Amino-4-hydroxy-6-hydroxymethyl-7-8-dihydropteridinediphosphate  (m0)

7. 2-amino-4-hydroxy-6-hydroxymethyl-7,8-dihydropteridine-diphosphate:4-aminobenzoate 2-amino-4-hydroxydihydropteridine-6-methenyltransferase_m0 (rxn02201_m0), EC 2.5.1.15
   ABEE + 2-Amino-4-hydroxy-6-hydroxymethyl-7-8-dihydropteridinediphosphate => PPi + H+ + Dihydropteroate  (m0)

8. 7,8-dihydrofolate synthetase (rxn19488_m0), EC 6.3.2.12, 6.3.2.17
   ATP + L-Glutamate + Dihydropteroate => ADP + Phosphate + H+ + Dihydrofolate  (m0)

9. 2-amino-4-hydroxy-6-(D-erythro-1,2,3-trihydroxypropyl)-7,8-dihydropteridine glycolaldehyde-lyase (rxn02504_c0), EC 4.1.2.25
   Dihydroneopterin <=> Glycolaldehyde + 6-hydroxymethyl dihydropterin  (cytosol)

10. ATP:2-amino-4-hydroxy-6-hydroxymethyl-7,8-dihydropteridine 6'-pyrophosphotransferase (rxn02503_c0), EC 2.7.6.3
   ATP + 6-hydroxymethyl dihydropterin => AMP + H+ + 2-Amino-4-hydroxy-6-hydroxymethyl-7-8-dihydropteridinediphosphate  (cytosol)

11. 2-amino-4-hydroxy-6-hydroxymethyl-7,8-dihydropteridine-diphosphate:4-aminobenzoate 2-amino-4-hydroxydihydropteridine-6-methenyltransferase (rxn02201_c0), EC 2.5.1.15
   ABEE + 2-Amino-4-hydroxy-6-hydroxymethyl-7-8-dihydropteridinediphosphate => PPi + H+ + Dihydropteroate  (cytosol)

12. Dihydroneopterin monophosphate dephosphorylase (rxn03168_c0), EC 3.6.1.-
   Phosphate + Dihydroneopterin <=> H2O + Dihydroneopterin phosphate  (cytosol)

13. Dihydroneopterin triphosphate pyrophosphatase (rxn03173_c0), EC 3.6.1.67, 3.6.1.-
   H2O + 7,8-Dihydroneopterin 3'-triphosphate => PPi + 2 H+ + Dihydroneopterin phosphate  (cytosol)

14. aminodeoxychorismate lyase (rxn19071_c0), EC 4.1.3.38
   ADC => Pyruvate + H+ + ABEE  (cytosol)